One subsystem of iIS312_Amastigote (SBRG/bigg_models_data), a genome-scale metabolic model of an organism or community that the file does not name: 3 reactions and 3 genes.

- ATP C10H12N5O13P3 + L Leucine + tRNA Leu HOX → AMP C10H12N5O7P + L Leucyl tRNA Leu + Diphosphate in the cytosol. Leucyl-tRNA synthetase (EC 6.1.1.4), encoded by TCDM_08673. Closed in the default model.
- ATP C10H12N5O13P3 + L Isoleucine + tRNA Ile HOX → AMP C10H12N5O7P + L Isoleucyl tRNA Ile + Diphosphate in the cytosol. Isoleucyl-tRNA synthetase (EC 6.1.1.5), encoded by TCDM_03509.
- ATP C10H12N5O13P3 + tRNA Val HOX + L Valine → AMP C10H12N5O7P + Diphosphate + L Valyl tRNA Val in the cytosol. Valyl-tRNA synthetase (EC 6.1.1.9), encoded by TCDM_14317.

Subsystem: *Valine, leucine, and isoleucine biosynthesis